# Microbial metabolism in diverse environments - Mucilaginibacter ginsenosidivorax (part 1 of 2)
KEGG pathway mgk01120
Organism: Mucilaginibacter ginsenosidivorax (Prokaryotes > Bacteria > Bacteroidota > Mucilaginibacter)
Genes are placed on KEGG's reference pathway by orthology. The organism may not use every step.
Class: Pathway map

Pentose phosphate pathway (Pentose phosphate cycle) (module M00004, complete in this genome):
1) beta-D-Glucose 6-phosphate <=> D-Glucono-1,5-lactone 6-phosphate. beta-D-Glucose 6-phosphate + NADP+ <=> D-Glucono-1,5-lactone 6-phosphate + NADPH + H+ (R02736, EC 1.1.1.363, 1.1.1.49). Catalysed by glucose-6-phosphate 1-dehydrogenase: zwf (FSB76_16280). Alternatively: beta-D-Glucose 6-phosphate + NAD+ <=> D-Glucono-1,5-lactone 6-phosphate + NADH + H+ (R10907, EC 1.1.1.363). Catalysed by glucose-6-phosphate 1-dehydrogenase: zwf.
2) D-Glucono-1,5-lactone 6-phosphate <=> 6-Phospho-D-gluconate. D-Glucono-1,5-lactone 6-phosphate + H2O <=> 6-Phospho-D-gluconate (R02035, EC 3.1.1.31). Catalysed by 6-phosphogluconolactonase: pgl (FSB76_16285); 6-phosphogluconolactonase: FSB76_14905.
3) 6-Phospho-D-gluconate <=> D-Ribulose 5-phosphate. 6-Phospho-D-gluconate + NADP+ <=> D-Ribulose 5-phosphate + CO2 + NADPH + H+ (R01528, EC 1.1.1.44). Catalysed by 6-phosphogluconate dehydrogenase: gndA (FSB76_16275). Alternatively: 6-Phospho-D-gluconate + NAD+ <=> D-Ribulose 5-phosphate + CO2 + NADH + H+ (R10221, EC 1.1.1.343). Catalysed by 6-phosphogluconate dehydrogenase: gndA.
4) D-Ribulose 5-phosphate <=> D-Xylulose 5-phosphate (R01529, EC 5.1.3.1). Catalysed by ribulose-phosphate 3-epimerase: FSB76_31515.
5) From the product of step 3: D-Ribulose 5-phosphate <=> D-Ribose 5-phosphate. D-Ribose 5-phosphate <=> D-Ribulose 5-phosphate (R01056, EC 5.3.1.6). Catalysed by ribose 5-phosphate isomerase A: rpiA (FSB76_16260), rpiA (FSB76_23205); ribose 5-phosphate isomerase B: rpiB (FSB76_15215).
6) D-Ribose 5-phosphate + D-Xylulose 5-phosphate <=> Sedoheptulose 7-phosphate + D-Glyceraldehyde 3-phosphate. Sedoheptulose 7-phosphate + D-Glyceraldehyde 3-phosphate <=> D-Ribose 5-phosphate + D-Xylulose 5-phosphate (R01641, EC 2.2.1.1). Catalysed by transketolase: FSB76_03670, FSB76_03675, tkt (FSB76_16255), FSB76_20110, FSB76_20115.
7) Sedoheptulose 7-phosphate + D-Glyceraldehyde 3-phosphate <=> D-Erythrose 4-phosphate + D-Fructose 6-phosphate (R08575, EC 2.2.1.2). Catalysed by transaldolase: tal (FSB76_16265).
8) D-Erythrose 4-phosphate + D-Xylulose 5-phosphate <=> D-Fructose 6-phosphate + D-Glyceraldehyde 3-phosphate. D-Fructose 6-phosphate + D-Glyceraldehyde 3-phosphate <=> D-Erythrose 4-phosphate + D-Xylulose 5-phosphate (R01067, EC 2.2.1.1). Catalysed by transketolase: FSB76_03670, FSB76_03675, tkt, FSB76_20110, FSB76_20115.
9) D-Fructose 6-phosphate <=> alpha-D-Glucose 6-phosphate. alpha-D-Glucose 6-phosphate <=> D-Fructose 6-phosphate (R13199, EC 5.3.1.9). Catalysed by glucose-6-phosphate isomerase: FSB76_09035.
10) alpha-D-Glucose 6-phosphate <=> beta-D-Glucose 6-phosphate (R02739, EC 5.3.1.9). Catalysed by glucose-6-phosphate isomerase: FSB76_09035.

Galacturonate degradation, bacteria, galacturonate => pyruvate + glyceraldehyde-3P (module M00631, complete in this genome):
1) D-Galacturonate <=> D-Tagaturonate (R01983, EC 5.3.1.12). Catalysed by glucuronate isomerase: uxaC (FSB76_31635).
2) D-Tagaturonate <=> D-Altronate. D-Altronate + NAD+ <=> D-Tagaturonate + NADH + H+ (R02555, EC 1.1.1.58). Catalysed by tagaturonate reductase: FSB76_02130.
3) D-Altronate <=> 2-Dehydro-3-deoxy-D-gluconate. D-Altronate <=> 2-Dehydro-3-deoxy-D-gluconate + H2O (R01540, EC 4.2.1.7). Catalysed by altronate hydrolase: FSB76_02125, FSB76_26950.
4) 2-Dehydro-3-deoxy-D-gluconate <=> 2-Dehydro-3-deoxy-6-phospho-D-gluconate. ATP + 2-Dehydro-3-deoxy-D-gluconate <=> ADP + 2-Dehydro-3-deoxy-6-phospho-D-gluconate (R01541, EC 2.7.1.45). Catalysed by 2-dehydro-3-deoxygluconokinase: FSB76_31630.
5) 2-Dehydro-3-deoxy-6-phospho-D-gluconate <=> Pyruvate + D-Glyceraldehyde 3-phosphate. 2-Dehydro-3-deoxy-6-phospho-D-gluconate <=> D-Glyceraldehyde 3-phosphate + Pyruvate (R05605, EC 4.1.2.14). Catalysed by 2-dehydro-3-deoxyphosphogluconate aldolase / (4S)-4-hydroxy-2-oxoglutarate aldolase: FSB76_31625.

Assimilatory sulfate reduction, sulfate => H2S (module M00176, complete in this genome):
1) Sulfate <=> Adenylyl sulfate. ATP + Sulfate <=> Diphosphate + Adenylyl sulfate (R00529, EC 2.7.7.4). Catalysed by sulfate adenylyltransferase subunit 1: cysN (FSB76_19950); sulfate adenylyltransferase subunit 2: cysD (FSB76_19955).
2) Adenylyl sulfate <=> 3'-Phosphoadenylyl sulfate. ATP + Adenylyl sulfate <=> ADP + 3'-Phosphoadenylyl sulfate (R00509, EC 2.7.1.25). Catalysed by adenylylsulfate kinase: cysC (FSB76_06105), cysC (FSB76_23005).
3) 3'-Phosphoadenylyl sulfate <=> Sulfite. Thioredoxin + 3'-Phosphoadenylyl sulfate <=> Thioredoxin disulfide + Sulfite + Adenosine 3',5'-bisphosphate (R02021, EC 1.8.4.8). Catalysed by phosphoadenosine phosphosulfate reductase: FSB76_30815.
4) Sulfite <=> Hydrogen sulfide. Hydrogen sulfide + 6 Oxidized ferredoxin + 3 H2O <=> Sulfite + 6 Reduced ferredoxin + 6 H+ (R00859, EC 1.8.7.1). Catalysed by sulfite reductase (ferredoxin): FSB76_30800.

Reductive pentose phosphate cycle (Calvin cycle) (module M00165, partly present):
1) CO2 + D-Ribulose 1,5-bisphosphate <=> 3-Phospho-D-glycerate. Reaction R00024. No gene is listed for this step.
2) 3-Phospho-D-glycerate <=> 3-Phospho-D-glyceroyl phosphate. ATP + 3-Phospho-D-glycerate <=> ADP + 3-Phospho-D-glyceroyl phosphate (R01512, EC 2.7.2.3). Catalysed by phosphoglycerate kinase: FSB76_19110.
3) 3-Phospho-D-glyceroyl phosphate <=> D-Glyceraldehyde 3-phosphate. D-Glyceraldehyde 3-phosphate + Orthophosphate + NAD+ <=> 3-Phospho-D-glyceroyl phosphate + NADH + H+ (R01061, EC 1.2.1.12). Catalysed by glyceraldehyde 3-phosphate dehydrogenase (phosphorylating): gap (FSB76_19095), gap (FSB76_20820), gap (FSB76_24220).
4) D-Glyceraldehyde 3-phosphate <=> Glycerone phosphate (R01015, EC 5.3.1.1). Catalysed by triosephosphate isomerase (TIM): FSB76_28715.
5) D-Glyceraldehyde 3-phosphate + Glycerone phosphate <=> D-Fructose 1,6-bisphosphate. D-Fructose 1,6-bisphosphate <=> Glycerone phosphate + D-Glyceraldehyde 3-phosphate (R01068, EC 4.1.2.13). Catalysed by fructose-bisphosphate aldolase, class I: FSB76_27845; fructose-bisphosphate aldolase, class II: fbaA (FSB76_30550).
6) D-Fructose 1,6-bisphosphate <=> D-Fructose 6-phosphate. D-Fructose 1,6-bisphosphate + H2O <=> D-Fructose 6-phosphate + Orthophosphate (R00762, EC 3.1.3.11). Catalysed by fructose-1,6-bisphosphatase I: FSB76_04265.
7) D-Fructose 6-phosphate + D-Glyceraldehyde 3-phosphate <=> D-Erythrose 4-phosphate + D-Xylulose 5-phosphate. Reaction R01067 (FSB76_03670, FSB76_03675, tkt, FSB76_20110, FSB76_20115), as in step 8 of module M00004.
8) D-Erythrose 4-phosphate + Glycerone phosphate <=> Sedoheptulose 1,7-bisphosphate. Sedoheptulose 1,7-bisphosphate <=> Glycerone phosphate + D-Erythrose 4-phosphate (R01829, EC 4.1.2.13). Catalysed by fructose-bisphosphate aldolase, class I: FSB76_27845; fructose-bisphosphate aldolase, class II: fbaA.
9) From the product of step 7: D-Erythrose 4-phosphate + D-Fructose 6-phosphate <=> Sedoheptulose 7-phosphate + D-Glyceraldehyde 3-phosphate. Reaction R08575 (tal), as in step 7 of module M00004.
10) From the product of step 8: Sedoheptulose 1,7-bisphosphate <=> Sedoheptulose 7-phosphate. Reaction R01845. No gene is listed for this step.
11) Sedoheptulose 7-phosphate + D-Glyceraldehyde 3-phosphate <=> D-Ribose 5-phosphate + D-Xylulose 5-phosphate. Reaction R01641 (FSB76_03670, FSB76_03675, tkt, FSB76_20110, FSB76_20115), as in step 6 of module M00004.
12) D-Ribose 5-phosphate <=> D-Ribulose 5-phosphate. Reaction R01056 (rpiA, rpiB), as in step 5 of module M00004.
13) From the product of step 11: D-Xylulose 5-phosphate <=> D-Ribulose 5-phosphate. Reaction R01529 (FSB76_31515), as in step 4 of module M00004.
14) D-Ribulose 5-phosphate <=> D-Ribulose 1,5-bisphosphate. Reaction R01523. No gene is listed for this step.

C4-dicarboxylic acid cycle, NADP - malic enzyme type (module M00172, partly present):
1) Phosphoenolpyruvate <=> Oxaloacetate. Orthophosphate + Oxaloacetate <=> H2O + Phosphoenolpyruvate + CO2 (R00345, EC 4.1.1.31). Catalysed by phosphoenolpyruvate carboxylase: FSB76_05050.
2) Oxaloacetate <=> (S)-Malate. Reaction R00343. No gene is listed for this step.
3) (S)-Malate <=> Pyruvate + CO2. (S)-Malate + NADP+ <=> Pyruvate + CO2 + NADPH + H+ (R00216, EC 1.1.1.40). Catalysed by malate dehydrogenase (oxaloacetate-decarboxylating)(NADP+): FSB76_18555.
4) Pyruvate <=> Phosphoenolpyruvate. Reaction R00206. No gene is listed for this step.

Assimilatory nitrate reduction, nitrate => ammonia (module M00531, partly present):
1) Nitrate <=> Nitrite. Nitrite + H2O + 2 Oxidized ferredoxin <=> Nitrate + 2 Reduced ferredoxin (R00791, EC 1.7.7.2). Catalysed by ferredoxin-nitrate reductase: FSB76_16745.
2) Nitrite <=> Ammonia. Ammonia + 3 NAD+ + 2 H2O <=> Nitrite + 3 NADH + 3 H+ (R00787, EC 1.7.1.15). Catalysed by nitrite reductase (NADH) large subunit: nirB (FSB76_16770); nitrite reductase (NADH) small subunit: nirD (FSB76_16765).

Further reactions:
- Acetyl-CoA <=> Malonyl-CoA. ATP + Acetyl-CoA + HCO3- <=> ADP + Orthophosphate + Malonyl-CoA (R00742, EC 6.4.1.2). Catalysed by acetyl-CoA carboxylase, biotin carboxylase subunit: accC (FSB76_25815); acetyl-CoA carboxylase carboxyl transferase subunit alpha: FSB76_09135; acetyl-CoA carboxylase carboxyl transferase subunit beta: FSB76_30540; acetyl-CoA carboxylase biotin carboxyl carrier protein: accB (FSB76_17080).
- Propanoyl-CoA <=> (S)-Methylmalonyl-CoA. ATP + Propanoyl-CoA + HCO3- <=> ADP + Orthophosphate + (S)-Methylmalonyl-CoA (R01859, EC 6.4.1.3). Catalysed by propionyl-CoA carboxylase beta subunit: FSB76_20445.
- (S)-Methylmalonyl-CoA <=> (R)-Methylmalonyl-CoA. (R)-Methylmalonyl-CoA <=> (S)-Methylmalonyl-CoA (R02765, EC 5.1.99.1). Catalysed by methylmalonyl-CoA/ethylmalonyl-CoA epimerase: mce (FSB76_28695).
- (R)-Methylmalonyl-CoA <=> Succinyl-CoA (R00833, EC 5.4.99.2). Catalysed by methylmalonyl-CoA mutase, N-terminal domain: FSB76_16985; methylmalonyl-CoA mutase, C-terminal domain: FSB76_06930.
- Succinate <=> Fumarate. Quinone + Succinate <=> Hydroquinone + Fumarate (R02164, EC 1.3.5.1). Catalysed by succinate dehydrogenase flavoprotein subunit: FSB76_06975; succinate dehydrogenase iron-sulfur subunit: FSB76_06965.
- Fumarate <=> (S)-Malate. (S)-Malate <=> Fumarate + H2O (R01082, EC 4.2.1.2). Catalysed by fumarate hydratase, class II: fumC (FSB76_06385).
- (S)-3-Hydroxybutanoyl-CoA <=> Acetoacetyl-CoA. (S)-3-Hydroxybutanoyl-CoA + NAD+ <=> Acetoacetyl-CoA + NADH + H+ (R01975, EC 1.1.1.35). Catalysed by 3-hydroxyacyl-CoA dehydrogenase: FSB76_27560.
- Acetoacetyl-CoA <=> Acetyl-CoA. 2 Acetyl-CoA <=> CoA + Acetoacetyl-CoA (R00238, EC 2.3.1.16, 2.3.1.9). Catalysed by acetyl-CoA C-acetyltransferase: FSB76_04645; acetyl-CoA acyltransferase: FSB76_27565.
- Catechol <=> 2-Hydroxymuconate semialdehyde. Catechol + Oxygen <=> 2-Hydroxymuconate semialdehyde (R00816, EC 1.13.11.2). Catalysed by catechol 2,3-dioxygenase: FSB76_20275.
- 2-Hydroxymuconate <=> gamma-Oxalocrotonate (R03966, EC 5.3.2.6). Catalysed by 4-oxalocrotonate tautomerase: FSB76_11085.
- 4-Methylcatechol <=> 2-Hydroxy-5-methyl-cis,cis-muconic semialdehyde. 4-Methylcatechol + Oxygen <=> 2-Hydroxy-5-methyl-cis,cis-muconic semialdehyde (R05295, EC 1.13.11.2). Catalysed by catechol 2,3-dioxygenase: FSB76_20275.
- 2-Hydroxy-5-methyl-cis,cis-muconate <=> 2-Oxo-5-methyl-cis-muconate (R05389, EC 5.3.2.6). Catalysed by 4-oxalocrotonate tautomerase: FSB76_11085.
- Succinate <=> Succinyl-CoA. ATP + Succinate + CoA <=> ADP + Orthophosphate + Succinyl-CoA (R00405, EC 6.2.1.5). Catalysed by succinyl-CoA synthetase alpha subunit: sucD (FSB76_05810); succinyl-CoA synthetase beta subunit: sucC (FSB76_23865).
- 2-Oxoglutarate <=> Isocitrate. Isocitrate + NADP+ <=> 2-Oxoglutarate + CO2 + NADPH + H+ (R00267, EC 1.1.1.42). Catalysed by isocitrate dehydrogenase: FSB76_19465.
- Isocitrate <=> cis-Aconitate. Isocitrate <=> cis-Aconitate + H2O (R01900, EC 4.2.1.3). Catalysed by aconitate hydratase: FSB76_18315.
- cis-Aconitate <=> Citrate. Citrate <=> cis-Aconitate + H2O (R01325, EC 4.2.1.3). Catalysed by aconitate hydratase: FSB76_18315.
- (2S)-Ethylmalonyl-CoA <=> (2R)-Ethylmalonyl-CoA (R09979, EC 5.1.99.1). Catalysed by methylmalonyl-CoA/ethylmalonyl-CoA epimerase: mce.
- Oxaloacetate + Acetyl-CoA <=> Citrate. Citrate + CoA <=> Acetyl-CoA + H2O + Oxaloacetate (R00351, EC 2.3.3.1). Catalysed by citrate synthase: FSB76_02910.
- Isocitrate <=> Oxalosuccinate. Isocitrate + NADP+ <=> Oxalosuccinate + NADPH + H+ (R01899, EC 1.1.1.42). Catalysed by isocitrate dehydrogenase: FSB76_19465.
- Oxalosuccinate <=> 2-Oxoglutarate. Oxalosuccinate <=> 2-Oxoglutarate + CO2 (R00268, EC 1.1.1.42). Catalysed by isocitrate dehydrogenase: FSB76_19465.
- 2-Oxoglutarate <=> L-Glutamate. L-Glutamate + NADP+ + H2O <=> 2-Oxoglutarate + Ammonia + NADPH + H+ (R00248, EC 1.4.1.13, 1.4.1.3). Catalysed by glutamate dehydrogenase (NAD(P)+): FSB76_05215; glutamate synthase (NADPH) large chain: gltB (FSB76_28945); glutamate synthase (NADPH) small chain: FSB76_28950.
- (S)-2-Hydroxyglutarate <=> 2-Oxoglutarate. (S)-2-Hydroxyglutarate + Quinone <=> 2-Oxoglutarate + Hydroquinone (R12217, EC 1.1.5.13). Catalysed by (S)-2-hydroxyglutarate dehydrogenase: lhgO (FSB76_19925).
- Glutaryl-CoA <=> Crotonoyl-CoA. Glutaryl-CoA + Electron-transferring flavoprotein <=> Crotonoyl-CoA + Reduced electron-transferring flavoprotein + CO2 (R02488, EC 1.3.8.6). Catalysed by glutaryl-CoA dehydrogenase: FSB76_30325.
- L-2-Aminoadipate 6-semialdehyde <=> L-2-Aminoadipate (R13037). Catalysed by L-aminoadipate-semialdehyde dehydrogenase: FSB76_14705.
- Glycine <=> L-Serine. 5,10-Methylenetetrahydrofolate + Glycine + H2O <=> Tetrahydrofolate + L-Serine (R00945, EC 2.1.2.1). Catalysed by glycine hydroxymethyltransferase: FSB76_18480.
- D-Glycerate <=> 2-Phospho-D-glycerate. D-Glycerate + ATP <=> 2-Phospho-D-glycerate + ADP (R08572, EC 2.7.1.165). Catalysed by glycerate 2-kinase: FSB76_29910.
- 2-Phospho-D-glycerate <=> Phosphoenolpyruvate. 2-Phospho-D-glycerate <=> Phosphoenolpyruvate + H2O (R00658, EC 4.2.1.11). Catalysed by enolase 1/2/3: FSB76_22875.
- Phenylacetic acid <=> Phenylacetyl-CoA. ATP + Phenylacetic acid + CoA <=> AMP + Diphosphate + Phenylacetyl-CoA (R02539, EC 6.2.1.30). Catalysed by phenylacetate-CoA ligase: FSB76_12395.
- (3S)-3-Hydroxyadipyl-CoA <=> 3-Oxoadipyl-CoA. (3S)-3-Hydroxyadipyl-CoA + NAD+ <=> 3-Oxoadipyl-CoA + NADH + H+ (R06941, EC 1.1.1.157). Catalysed by 3-hydroxybutyryl-CoA dehydrogenase: FSB76_00120, FSB76_31935.
- 3-Oxoadipyl-CoA <=> Succinyl-CoA. Succinyl-CoA + Acetyl-CoA <=> CoA + 3-Oxoadipyl-CoA (R00829, EC 2.3.1.16). Catalysed by acetyl-CoA acyltransferase: FSB76_27565.
- Coenzyme M 7-mercaptoheptanoylthreonine-phosphate heterodisulfide <=> Coenzyme B + Coenzyme M. Coenzyme M 7-mercaptoheptanoylthreonine-phosphate heterodisulfide + Dihydromethanophenazine <=> Coenzyme B + Coenzyme M + Methanophenazine (R04540, EC 1.8.98.1). Catalysed by heterodisulfide reductase subunit D: FSB76_19545.
- Acetate <=> Acetyl phosphate. ATP + Acetate <=> ADP + Acetyl phosphate (R00315, EC 2.7.2.1). Catalysed by acetate kinase: FSB76_24725.
- Acetate <=> Acetyl-CoA. ATP + Acetate + CoA <=> AMP + Diphosphate + Acetyl-CoA (R00235, EC 6.2.1.1). Catalysed by acetyl-CoA synthetase: acs (FSB76_17875).
- 10-Formyltetrahydrofolate <=> 5,10-Methenyltetrahydrofolate. 5,10-Methenyltetrahydrofolate + H2O <=> 10-Formyltetrahydrofolate + H+ (R01655, EC 3.5.4.9). Catalysed by methylenetetrahydrofolate dehydrogenase (NADP+) / methenyltetrahydrofolate cyclohydrolase: FSB76_29700.
- 5,10-Methenyltetrahydrofolate <=> 5,10-Methylenetetrahydrofolate. 5,10-Methylenetetrahydrofolate + NADP+ <=> 5,10-Methenyltetrahydrofolate + NADPH (R01220, EC 1.5.1.5). Catalysed by methylenetetrahydrofolate dehydrogenase (NADP+) / methenyltetrahydrofolate cyclohydrolase: FSB76_29700.
- 5,10-Methylenetetrahydrofolate <=> 5-Methyltetrahydrofolate. 5-Methyltetrahydrofolate + NAD+ <=> 5,10-Methylenetetrahydrofolate + NADH + H+ (R07168, EC 1.5.1.54). Catalysed by methylenetetrahydrofolate reductase (NADH): metF (FSB76_15640).
- Phosphoenolpyruvate <=> (2R)-O-Phospho-3-sulfolactate. (2R)-O-Phospho-3-sulfolactate <=> Sulfite + Phosphoenolpyruvate (R07476, EC 4.4.1.19). Catalysed by phosphosulfolactate synthase: FSB76_15775.
- (2R)-O-Phospho-3-sulfolactate <=> (2R)-3-Sulfolactate. (2R)-O-Phospho-3-sulfolactate + H2O <=> (2R)-3-Sulfolactate + Orthophosphate (R05789, EC 3.1.3.71). Catalysed by 2-phosphosulfolactate phosphatase: FSB76_15135.
- L-Aspartate <=> 4-Phospho-L-aspartate. ATP + L-Aspartate <=> ADP + 4-Phospho-L-aspartate (R00480, EC 2.7.2.4). Catalysed by aspartate kinase: FSB76_04000, FSB76_05400, FSB76_31415; bifunctional aspartokinase / homoserine dehydrogenase 1: thrA (FSB76_15165).
- 4-Phospho-L-aspartate <=> L-Aspartate 4-semialdehyde. L-Aspartate 4-semialdehyde + Orthophosphate + NADP+ <=> 4-Phospho-L-aspartate + NADPH + H+ (R02291, EC 1.2.1.11). Catalysed by aspartate-semialdehyde dehydrogenase: FSB76_16725.
- L-Ribulose 5-phosphate <=> D-Xylulose 5-phosphate (R05850, EC 5.1.3.4). Catalysed by L-ribulose-5-phosphate 4-epimerase: FSB76_17970.
- D-Fructose 6-phosphate <=> D-Fructose 1,6-bisphosphate. ATP + D-Fructose 6-phosphate <=> ADP + D-Fructose 1,6-bisphosphate (R00756, EC 2.7.1.11). Catalysed by 6-phosphofructokinase 1: pfkA (FSB76_13155), pfkA (FSB76_20830).
- Thiosulfate <=> Tetrathionate. 2 Thiosulfate + 2 Ferricytochrome c <=> Tetrathionate + 2 Ferrocytochrome c (R00029, EC 1.8.2.2). Catalysed by thiosulfate dehydrogenase: FSB76_14020, FSB76_29345.
- (Z)-But-2-ene-1,2,3-tricarboxylate <=> (2S,3R)-3-Hydroxybutane-1,2,3-tricarboxylate. (2S,3R)-3-Hydroxybutane-1,2,3-tricarboxylate <=> (Z)-But-2-ene-1,2,3-tricarboxylate + H2O (R04425, EC 4.2.1.99). Catalysed by aconitate hydratase A / 2-methylisocitrate dehydratase: FSB76_18315.
- (S)-Malate <=> Oxaloacetate. (S)-Malate + Quinone <=> Oxaloacetate + Hydroquinone (R00361, EC 1.1.5.4). Catalysed by malate dehydrogenase (quinone): FSB76_00165.
- Acetaldehyde <=> Acetate. Acetaldehyde + NADP+ + H2O <=> Acetate + NADPH + H+ (R00711, EC 1.2.1.-). Catalysed by aldehyde dehydrogenase: FSB76_05275.
- Fumarate + Acetoacetate <=> 4-Fumarylacetoacetate. Acetoacetate + Fumarate <=> 4-Fumarylacetoacetate + H2O (R01364, EC 3.7.1.2). Catalysed by fumarylacetoacetate (FAA) hydrolase: FSB76_06040.
- Pyruvate <=> Phosphoenolpyruvate. ATP + Pyruvate <=> ADP + Phosphoenolpyruvate (R00200, EC 2.7.1.40). Catalysed by pyruvate kinase: pyk (FSB76_15260).
- Phosphonoacetate <=> Acetate. Phosphonoacetate + H2O <=> Acetate + Orthophosphate (R00318, EC 3.11.1.2). Catalysed by phosphonoacetate hydrolase: FSB76_03615.
- Pyruvate <=> Acetyl-CoA. Pyruvate + CoA + NAD+ <=> Acetyl-CoA + CO2 + NADH + H+ (R00209, EC 1.2.1.104). Catalysed by pyruvate dehydrogenase E1 component subunit alpha: pdhA (FSB76_11440); pyruvate dehydrogenase E1 component subunit beta: FSB76_13410; dihydrolipoyl dehydrogenase: lpdA (FSB76_08505), lpdA (FSB76_25840); pyruvate dehydrogenase E2 component (dihydrolipoyllysine-residue acetyltransferase): FSB76_11435.
- (S)-3-Hydroxybutanoyl-CoA <=> Acetoacetyl-CoA. (S)-3-Hydroxybutanoyl-CoA + NADP+ <=> Acetoacetyl-CoA + NADPH + H+ (R01976, EC 1.1.1.157). Catalysed by 3-hydroxybutyryl-CoA dehydrogenase: FSB76_00120, FSB76_31935.
- L-Glutamate <=> L-Glutamine. 2 L-Glutamate + NADP+ <=> L-Glutamine + 2-Oxoglutarate + NADPH + H+ (R00114, EC 1.4.1.13). Catalysed by glutamate synthase (NADPH) large chain: gltB; glutamate synthase (NADPH) small chain: FSB76_28950.
- L-Glutamate <=> 2-Oxoglutarate. L-Glutamate + NAD+ + H2O <=> 2-Oxoglutarate + Ammonia + NADH + H+ (R00243, EC 1.4.1.3). Catalysed by glutamate dehydrogenase (NAD(P)+): FSB76_05215.
- 2-Oxoglutarate <=> Succinyl-CoA. 2-Oxoglutarate + CoA + NAD+ <=> Succinyl-CoA + CO2 + NADH + H+ (R08549, EC 1.2.1.105). Catalysed by 2-oxoglutarate dehydrogenase E1 component: FSB76_07875; dihydrolipoyl dehydrogenase: lpdA; 2-oxoglutarate dehydrogenase E2 component (dihydrolipoamide succinyltransferase): odhB (FSB76_07870), FSB76_31440.
- L-Glutamate <=> L-Glutamyl-tRNA(Glu). tRNA(Glu) + L-Glutamate + ATP <=> L-Glutamyl-tRNA(Glu) + Diphosphate + AMP (R05578, EC 6.1.1.17). Catalysed by glutamyl-tRNA synthetase: FSB76_13965.
- L-Glutamyl-tRNA(Glu) <=> (S)-4-Amino-5-oxopentanoate. L-Glutamyl-tRNA(Glu) + NADPH + H+ <=> (S)-4-Amino-5-oxopentanoate + tRNA(Glu) + NADP+ (R04109, EC 1.2.1.70). Catalysed by glutamyl-tRNA reductase: hemA (FSB76_07510).
- (S)-4-Amino-5-oxopentanoate <=> 5-Aminolevulinate. 5-Aminolevulinate <=> (S)-4-Amino-5-oxopentanoate (R02272, EC 5.4.3.8). Catalysed by glutamate-1-semialdehyde 2,1-aminomutase: FSB76_03680, hemL (FSB76_07430).
- 5-Aminolevulinate <=> Porphobilinogen. 2 5-Aminolevulinate <=> Porphobilinogen + 2 H2O (R00036, EC 4.2.1.24). Catalysed by porphobilinogen synthase: hemB (FSB76_07425).
- Porphobilinogen <=> Hydroxymethylbilane. 4 Porphobilinogen + H2O <=> Hydroxymethylbilane + 4 Ammonia (R00084, EC 2.5.1.61). Catalysed by hydroxymethylbilane synthase: hemC (FSB76_07415).
- Hydroxymethylbilane <=> Uroporphyrinogen III. Hydroxymethylbilane <=> Uroporphyrinogen III + H2O (R03165, EC 4.2.1.75). Catalysed by uroporphyrinogen-III synthase: FSB76_08710.
- Uroporphyrinogen III <=> Precorrin 2. 2 S-Adenosyl-L-methionine + Uroporphyrinogen III <=> 2 S-Adenosyl-L-homocysteine + Precorrin 2 (R03194, EC 2.1.1.107). Catalysed by uroporphyrin-III C-methyltransferase: cobA (FSB76_16775), cobA (FSB76_30805).
- 3-Phospho-D-glycerate <=> 3-Phosphonooxypyruvate. 3-Phospho-D-glycerate + NAD+ <=> 3-Phosphonooxypyruvate + NADH + H+ (R01513, EC 1.1.1.95). Catalysed by D-3-phosphoglycerate dehydrogenase / 2-oxoglutarate reductase: FSB76_10560, FSB76_13425, FSB76_31505.
- D-Glyceraldehyde 3-phosphate <=> 3-Phospho-D-glycerate. D-Glyceraldehyde 3-phosphate + NADP+ + H2O <=> 3-Phospho-D-glycerate + NADPH + H+ (R01058, EC 1.2.1.9). Catalysed by glyceraldehyde-3-phosphate dehydrogenase (NADP+): FSB76_11735.
